One subsystem of KBase model GCF_000612055.1, a genome-scale metabolic model of Trueperella pyogenes: 3 reactions and 6 genes.
The model file names no subsystems; reactions are grouped by the subsystem or pathway that their identifiers have in BiGG, VMH, KEGG or MetaCyc, so a group may be only a fragment of its pathway.

1. ATP:glycerol 3-phosphotransferase, EC 2.7.1.30
   ATP + Glycerol <-> ADP + H+ + Glycerol-3-phosphate  (cytosol)
   Genes: CQ11_RS09595

2. Glycerol:NAD+ oxidoreductase, EC 1.1.1.-, 1.1.1.1, 1.1.1.21
   NAD + Glycerol <-> NADH + H+ + D-Glyceraldehyde  (cytosol)
   Genes: CQ11_RS06730 and CQ11_RS10845

3. ATP:glycerone phosphotransferase, EC 2.7.1.29
   ATP + Glycerone <-> ADP + H+ + Glycerone-phosphate  (cytosol)
   Genes: CQ11_RS08920 or CQ11_RS06435 or CQ11_RS06440

Subsystem: Glycerolipid metabolism